A KEGG organism pathway
Organism: Hymenobacter taeanensis (Prokaryotes > Bacteria > Bacteroidota > Hymenobacter) (part 2 of 3)
The steps and any description are KEGG's general ones. This genome's genes are matched to them by orthology.

Reaction sequence 15 (genes listed for only part of it)
7. 1-Hydroxy-2-methyl-2-butenyl 4-diphosphate <=> Isopentenyl diphosphate. 1-Hydroxy-2-methyl-2-butenyl 4-diphosphate + 2 Reduced ferredoxin + 2 H+ <=> Isopentenyl diphosphate + 2 Oxidized ferredoxin + H2O (R05884, EC 1.17.7.4). Catalysed by 4-hydroxy-3-methylbut-2-en-1-yl diphosphate reductase: HMJ29_10795, HMJ29_13305.
8. Isopentenyl diphosphate <=> Dimethylallyl diphosphate. Reaction R01123. No gene is listed for this step.

Reaction sequence 16 (genes listed for only part of it)
1. Phosphoenolpyruvate + D-Erythrose 4-phosphate <=> 2-Dehydro-3-deoxy-D-arabino-heptonate 7-phosphate. Phosphoenolpyruvate + D-Erythrose 4-phosphate + H2O <=> 2-Dehydro-3-deoxy-D-arabino-heptonate 7-phosphate + Orthophosphate (R01826, EC 2.5.1.54). Catalysed by 3-deoxy-7-phosphoheptulonate synthase: aroF (HMJ29_14905).
2. 2-Dehydro-3-deoxy-D-arabino-heptonate 7-phosphate <=> 3-Dehydroquinate. 2-Dehydro-3-deoxy-D-arabino-heptonate 7-phosphate <=> 3-Dehydroquinate + Orthophosphate (R03083, EC 4.2.3.4). Catalysed by 3-dehydroquinate synthase: aroB (HMJ29_12125).
3. 3-Dehydroquinate <=> 3-Dehydroshikimate. 3-Dehydroquinate <=> 3-Dehydroshikimate + H2O (R03084, EC 4.2.1.10). Catalysed by 3-dehydroquinate dehydratase II: aroQ (HMJ29_16385).
4. 3-Dehydroshikimate <=> Shikimate. Reaction R02413. No gene is listed for this step.
5. Shikimate <=> Shikimate 3-phosphate. ATP + Shikimate <=> ADP + Shikimate 3-phosphate (R02412, EC 2.7.1.71). Catalysed by shikimate kinase: HMJ29_05740.
6. Shikimate 3-phosphate <=> 5-O-(1-Carboxyvinyl)-3-phosphoshikimate. Phosphoenolpyruvate + Shikimate 3-phosphate <=> Orthophosphate + 5-O-(1-Carboxyvinyl)-3-phosphoshikimate (R03460, EC 2.5.1.19). Catalysed by 3-phosphoshikimate 1-carboxyvinyltransferase: HMJ29_12130.
7. 5-O-(1-Carboxyvinyl)-3-phosphoshikimate <=> Chorismate. 5-O-(1-Carboxyvinyl)-3-phosphoshikimate <=> Chorismate + Orthophosphate (R01714, EC 4.2.3.5). Catalysed by chorismate synthase: aroC (HMJ29_03320).

Reaction sequence 17 (genes listed for only part of it)
1. Acetyl-CoA + Oxaloacetate <=> Citrate. Citrate + CoA <=> Acetyl-CoA + H2O + Oxaloacetate (R00351, EC 2.3.3.1). Catalysed by citrate synthase: HMJ29_17145.
2. Citrate <=> cis-Aconitate. Citrate <=> cis-Aconitate + H2O (R01325, EC 4.2.1.3). Catalysed by aconitate hydratase A / 2-methylisocitrate dehydratase: HMJ29_13500.
3. cis-Aconitate <=> Isocitrate. Isocitrate <=> cis-Aconitate + H2O (R01900, EC 4.2.1.3). Catalysed by aconitate hydratase A / 2-methylisocitrate dehydratase: HMJ29_13500.
4. Isocitrate <=> Glyoxylate. Reaction R00479. No gene is listed for this step.
5. Acetyl-CoA + Glyoxylate => (S)-Malate. Reaction R00472 or R00473 then R10612. No gene is listed for this step.
6. (S)-Malate <=> Oxaloacetate. (S)-Malate + NAD+ <=> Oxaloacetate + NADH + H+ (R00342, EC 1.1.1.37). Catalysed by malate dehydrogenase: mdh (HMJ29_11890).

Reaction sequence 18 (genes listed for only part of it)
1. L-Valine <=> 3-Methyl-2-oxobutanoic acid. Reaction R01214 (HMJ29_00595, HMJ29_02135, HMJ29_17960), as in step 5 of reaction sequence 1.
2. 3-Methyl-2-oxobutanoic acid <=> 2-Dehydropantoate. 5,10-Methylenetetrahydrofolate + 3-Methyl-2-oxobutanoic acid + H2O <=> Tetrahydrofolate + 2-Dehydropantoate (R01226, EC 2.1.2.11). Catalysed by 3-methyl-2-oxobutanoate hydroxymethyltransferase: panB (HMJ29_02530).
3. 2-Dehydropantoate <=> (R)-Pantoate. Reaction R02472. No gene is listed for this step.
4. New starting compound: L-Aspartate <=> beta-Alanine. L-Aspartate <=> beta-Alanine + CO2 (R00489, EC 4.1.1.11). Catalysed by aspartate 1-decarboxylase: HMJ29_07775.
5. (R)-Pantoate + beta-Alanine <=> Pantothenate. ATP + (R)-Pantoate + beta-Alanine <=> AMP + Diphosphate + Pantothenate (R02473, EC 6.3.2.1). Catalysed by pantoate--beta-alanine ligase: HMJ29_07770.

Reaction sequence 19 (genes listed for only part of it)
1. Ammonia <=> L-Glutamine. ATP + L-Glutamate + Ammonia <=> ADP + Orthophosphate + L-Glutamine (R00253, EC 6.3.1.2). Catalysed by glutamine synthetase: HMJ29_18350.
2. L-Glutamine <=> Carbamoyl phosphate. 2 ATP + L-Glutamine + HCO3- + H2O <=> 2 ADP + Orthophosphate + L-Glutamate + Carbamoyl phosphate (R00575, EC 6.3.5.5). Catalysed by carbamoyl-phosphate synthase large subunit: carB (HMJ29_06135); carbamoyl-phosphate synthase small subunit: carA (HMJ29_06120).
3. Carbamoyl phosphate <=> L-Citrulline. Reaction R01398. No gene is listed for this step.
4. L-Citrulline <=> N-(L-Arginino)succinate. ATP + L-Citrulline + L-Aspartate <=> AMP + Diphosphate + N-(L-Arginino)succinate (R01954, EC 6.3.4.5). Catalysed by argininosuccinate synthase: argG (HMJ29_06100).
5. N-(L-Arginino)succinate <=> L-Arginine. N-(L-Arginino)succinate <=> Fumarate + L-Arginine (R01086, EC 4.3.2.1). Catalysed by argininosuccinate lyase: argH (HMJ29_06075).
6. L-Arginine <=> CO2 + Ammonia. Reaction R13308. No gene is listed for this step.

Reaction sequence 20
1. Chorismate <=> Prephenate (R01715, EC 5.4.99.5). Catalysed by chorismate mutase: HMJ29_07160.
2. Prephenate <=> Phenylpyruvate. Prephenate <=> Phenylpyruvate + H2O + CO2 (R01373, EC 4.2.1.51). Catalysed by prephenate dehydratase: HMJ29_07145.
3. Phenylpyruvate <=> L-Phenylalanine. L-Phenylalanine + 2-Oxoglutarate <=> Phenylpyruvate + L-Glutamate (R00694, EC 2.6.1.1, 2.6.1.9). Catalysed by aspartate aminotransferase: HMJ29_00150, HMJ29_10610, HMJ29_12580, HMJ29_16620; histidinol-phosphate aminotransferase: hisC.

Reaction sequence 21
1. Dimethylallyl diphosphate + Isopentenyl diphosphate <=> Geranyl diphosphate. Dimethylallyl diphosphate + Isopentenyl diphosphate <=> Diphosphate + Geranyl diphosphate (R01658, EC 2.5.1.1). Catalysed by geranylgeranyl diphosphate synthase, type II: HMJ29_07590.
2. Geranyl diphosphate + Isopentenyl diphosphate <=> trans,trans-Farnesyl diphosphate. Geranyl diphosphate + Isopentenyl diphosphate <=> Diphosphate + trans,trans-Farnesyl diphosphate (R02003, EC 2.5.1.10). Catalysed by geranylgeranyl diphosphate synthase, type II: HMJ29_07590.
3. trans,trans-Farnesyl diphosphate + Isopentenyl diphosphate <=> Geranylgeranyl diphosphate. trans,trans-Farnesyl diphosphate + Isopentenyl diphosphate <=> Diphosphate + Geranylgeranyl diphosphate (R02061, EC 2.5.1.29). Catalysed by geranylgeranyl diphosphate synthase, type II: HMJ29_07590.

Reaction sequence 22 (genes listed for only part of it)
1. Lycopene <=> delta-Carotene. Reaction R06963. No gene is listed for this step.
2. delta-Carotene <=> alpha-Carotene (R06962, EC 5.5.1.19). Catalysed by lycopene beta-cyclase: HMJ29_08450.
3. alpha-Carotene <=> Zeinoxanthin. alpha-Carotene + 2 Reduced ferredoxin + H+ + Oxygen <=> Zeinoxanthin + 2 Oxidized ferredoxin + H2O (R07530, EC 1.14.15.24). Catalysed by beta-carotene 3-hydroxylase: HMJ29_13270.
4. Zeinoxanthin <=> Lutein. Reaction R07531. No gene is listed for this step.

Further reactions
* 3-Oxo-OPC8-CoA <=> OPC6-CoA. OPC6-CoA + Acetyl-CoA <=> CoA + 3-Oxo-OPC8-CoA (R07891, EC 2.3.1.16). Catalysed by acetyl-CoA acyltransferase: HMJ29_09545.
* 3-Oxo-OPC6-CoA <=> OPC4-CoA. OPC4-CoA + Acetyl-CoA <=> CoA + 3-Oxo-OPC6-CoA (R07895, EC 2.3.1.16). Catalysed by acetyl-CoA acyltransferase: HMJ29_09545.
* 3-Oxo-OPC4-CoA <=> (+)-7-Isojasmonic acid CoA. (+)-7-Isojasmonic acid CoA + Acetyl-CoA <=> CoA + 3-Oxo-OPC4-CoA (R07899, EC 2.3.1.16). Catalysed by acetyl-CoA acyltransferase: HMJ29_09545.
* Acetyl-CoA <=> Acetoacetyl-CoA. 2 Acetyl-CoA <=> CoA + Acetoacetyl-CoA (R00238, EC 2.3.1.16, 2.3.1.9). Catalysed by acetyl-CoA C-acetyltransferase: HMJ29_15695; acetyl-CoA acyltransferase: HMJ29_09545.
* (S)-3-Hydroxy-3-methylglutaryl-CoA <=> (R)-Mevalonate. (R)-Mevalonate + CoA + 2 NADP+ <=> (S)-3-Hydroxy-3-methylglutaryl-CoA + 2 NADPH + 2 H+ (R02082, EC 1.1.1.34). Catalysed by hydroxymethylglutaryl-CoA reductase (NADPH): HMJ29_06065.
* 2-Phosphoglycolate <=> Glycolate. 2-Phosphoglycolate + H2O <=> Glycolate + Orthophosphate (R01334, EC 3.1.3.18). Catalysed by phosphoglycolate phosphatase: HMJ29_06765.
* Hydrogen peroxide <=> Oxygen. 2 Hydrogen peroxide <=> Oxygen + 2 H2O (R00009, EC 1.11.1.6). Catalysed by catalase: HMJ29_06215, HMJ29_11425.
* Glycine <=> L-Serine. 5,10-Methylenetetrahydrofolate + Glycine + H2O <=> Tetrahydrofolate + L-Serine (R00945, EC 2.1.2.1). Catalysed by glycine hydroxymethyltransferase: HMJ29_07300.
* Glycine <=> Ammonia. Glycine + Tetrahydrofolate + NAD+ <=> 5,10-Methylenetetrahydrofolate + Ammonia + CO2 + NADH + H+ (R01221, EC 1.4.1.27). Catalysed by glycine cleavage system P protein (glycine dehydrogenase): gcvP (HMJ29_05605); dihydrolipoyl dehydrogenase: lpdA (HMJ29_05510), lpdA (HMJ29_12690); glycine cleavage system T protein (aminomethyltransferase): gcvT (HMJ29_02075); glycine cleavage system H protein: gcvH (HMJ29_04765).
* 2-Methoxy-6-all-trans-polyprenyl-1,4-benzoquinol <=> 5-Methoxy-2-methyl-3-(all-trans-polyprenyl)benzene-1,4-diol. S-Adenosyl-L-methionine + 2-Methoxy-6-all-trans-polyprenyl-1,4-benzoquinol <=> S-Adenosyl-L-homocysteine + 5-Methoxy-2-methyl-3-(all-trans-polyprenyl)benzene-1,4-diol (R09737, EC 2.1.1.201). Catalysed by demethylmenaquinone methyltransferase / 2-methoxy-6-polyprenyl-1,4-benzoquinol methylase: ubiE.
* 3,4-Dihydroxy-L-phenylalanine <=> 4,5-seco-Dopa. 3,4-Dihydroxy-L-phenylalanine + Oxygen <=> 4,5-seco-Dopa (R08836, EC 1.13.11.-). Catalysed by 4,5-DOPA dioxygenase extradiol: ygiD (HMJ29_19530).
* D-Fructose 6-phosphate <=> D-Mannose 6-phosphate. D-Mannose 6-phosphate <=> D-Fructose 6-phosphate (R00772, EC 5.3.1.8). Catalysed by mannose-6-phosphate isomerase: HMJ29_09665.
* D-Mannose 6-phosphate <=> D-Mannose 1-phosphate (R01818, EC 5.4.2.8). Catalysed by phosphomannomutase: glmM (HMJ29_09470).
* D-Mannose 1-phosphate <=> GDP-mannose. GTP + D-Mannose 1-phosphate <=> Diphosphate + GDP-mannose (R00885, EC 2.7.7.13). Catalysed by mannose-1-phosphate guanylyltransferase: HMJ29_03145.
* Uroporphyrinogen III <=> Precorrin 2. 2 S-Adenosyl-L-methionine + Uroporphyrinogen III <=> 2 S-Adenosyl-L-homocysteine + Precorrin 2 (R03194, EC 2.1.1.107). Catalysed by uroporphyrin-III C-methyltransferase: cobA (HMJ29_15430).
* Anthraniloyl-CoA <=> 2-Methylquinolin-4-ol. Anthraniloyl-CoA + 2 Malonyl-CoA <=> 2-Methylquinolin-4-ol + 3 CO2 + 3 CoA (R12049, EC 2.3.1.-). Catalysed by acyl carrier protein: HMJ29_06840, HMJ29_09195, HMJ29_11335.
* Indoleglycerol phosphate <=> Indole. Indoleglycerol phosphate <=> Indole + D-Glyceraldehyde 3-phosphate (R02340, EC 4.2.1.20). Catalysed by tryptophan synthase alpha chain: HMJ29_14900; tryptophan synthase beta chain: trpB.
* L-Methionine <=> S-Adenosyl-L-methionine. Orthophosphate + Diphosphate + S-Adenosyl-L-methionine <=> ATP + L-Methionine + H2O (R00177, EC 2.5.1.6). Catalysed by S-adenosylmethionine synthetase: HMJ29_04425.
* ADP-glucose <=> Amylose. ADP-glucose + Amylose <=> ADP + Amylose (R02421, EC 2.4.1.21). Catalysed by starch synthase: HMJ29_07765.
* Amylose <=> Starch (R02110, EC 2.4.1.18). Catalysed by 1,4-alpha-glucan branching enzyme: HMJ29_00870, HMJ29_01405.
* L-Arogenate <=> L-Phenylalanine. L-Arogenate <=> L-Phenylalanine + H2O + CO2 (R00691, EC 4.2.1.51). Catalysed by prephenate dehydratase: HMJ29_07145.
* L-Histidine => Hercynine. L-Histidine + 3 S-Adenosyl-L-methionine + H+ <=> Hercynine + 3 S-Adenosyl-L-homocysteine (R01169, EC 2.1.1.44). Catalysed by L-histidine Nalpha-methyltransferase: egtD (HMJ29_00145).
* trans,trans-Farnesyl diphosphate <=> di-trans,poly-cis-Undecaprenyl diphosphate. trans,trans-Farnesyl diphosphate + 8 Isopentenyl diphosphate <=> di-trans,poly-cis-Undecaprenyl diphosphate + 8 Diphosphate (R06447, EC 2.5.1.31). Catalysed by undecaprenyl diphosphate synthase: HMJ29_09400.
* trans,trans-Farnesyl diphosphate <=> all-trans-Octaprenyl diphosphate. trans,trans-Farnesyl diphosphate + 5 Isopentenyl diphosphate <=> all-trans-Octaprenyl diphosphate + 5 Diphosphate (R09248, EC 2.5.1.90). Catalysed by octaprenyl-diphosphate synthase: HMJ29_13475.
* Acyl-carrier protein + Malonyl-CoA <=> Malonyl-[acyl-carrier protein]. Malonyl-CoA + Acyl-carrier protein <=> CoA + Malonyl-[acyl-carrier protein] (R01626, EC 2.3.1.39). Catalysed by [acyl-carrier-protein] S-malonyltransferase: fabD (HMJ29_13460).
* Acetyl-CoA <=> Malonyl-CoA. ATP + Acetyl-CoA + HCO3- <=> ADP + Orthophosphate + Malonyl-CoA (R00742, EC 6.4.1.2). Catalysed by acetyl-CoA carboxylase, biotin carboxylase subunit: accC (HMJ29_15870), accC (HMJ29_17420); acetyl-CoA carboxylase carboxyl transferase subunit alpha: HMJ29_18585; acetyl-CoA carboxylase carboxyl transferase subunit beta: HMJ29_02865; acetyl-CoA carboxylase biotin carboxyl carrier protein: accB (HMJ29_15875).
* Acetaldehyde <=> Acetate. Acetaldehyde + NAD+ + H2O <=> Acetate + NADH + H+ (R00710, EC 1.2.1.3). Catalysed by aldehyde dehydrogenase (NAD+): HMJ29_05385.
* Acetate <=> Acetyl-CoA. ATP + Acetate + CoA <=> AMP + Diphosphate + Acetyl-CoA (R00235, EC 6.2.1.1). Catalysed by acetyl-CoA synthetase: acs (HMJ29_16680).
* Propanoyl-CoA + Acetyl-CoA <=> 2-Methylacetoacetyl-CoA. Propanoyl-CoA + Acetyl-CoA <=> CoA + 2-Methylacetoacetyl-CoA (R00927, EC 2.3.1.16). Catalysed by acetyl-CoA acyltransferase: HMJ29_09545.
* cis-beta-D-Glucosyl-2-hydroxycinnamate <=> cis-2-Hydroxycinnamate. cis-beta-D-Glucosyl-2-hydroxycinnamate + H2O <=> cis-2-Hydroxycinnamate + D-Glucose (R04998, EC 3.2.1.21). Catalysed by beta-glucosidase: HMJ29_06350, bglX (HMJ29_13595), HMJ29_13620, HMJ29_14570, bglX (HMJ29_19005).
* Acetaldehyde <=> Acetate. Acetaldehyde + NADP+ + H2O <=> Acetate + NADPH + H+ (R00711, EC 1.2.1.-). Catalysed by aldehyde dehydrogenase: HMJ29_10920.
* Malonyl-CoA <=> Dodecanoyl-[acyl-carrier protein]. Malonyl-CoA + Acetyl-CoA <=> Dodecanoyl-[acyl-carrier protein] (R11671). Catalysed by 3-oxoacyl-[acyl-carrier protein] reductase: HMJ29_08295, fabG (HMJ29_12675), HMJ29_13925; enoyl-[acyl-carrier protein] reductase I: HMJ29_11955; [acyl-carrier-protein] S-malonyltransferase: fabD.
* L-Aspartate <=> Oxaloacetate. L-Aspartate + 2-Oxoglutarate <=> Oxaloacetate + L-Glutamate (R00355, EC 2.6.1.1). Catalysed by aspartate aminotransferase: HMJ29_00150, HMJ29_10610, HMJ29_12580, HMJ29_16620.
* Oxaloacetate <=> Phosphoenolpyruvate. ATP + Oxaloacetate <=> ADP + Phosphoenolpyruvate + CO2 (R00341, EC 4.1.1.49). Catalysed by phosphoenolpyruvate carboxykinase (ATP): pckA (HMJ29_05430).
* Pyruvate <=> Phosphoenolpyruvate. ATP + Pyruvate + H2O <=> AMP + Phosphoenolpyruvate + Orthophosphate (R00199, EC 2.7.9.2). Catalysed by pyruvate, water dikinase: HMJ29_00795.
* Pyruvate <=> Phosphoenolpyruvate. ATP + Pyruvate <=> ADP + Phosphoenolpyruvate (R00200, EC 2.7.1.40). Catalysed by pyruvate kinase: pyk (HMJ29_11325).
* Pyruvate <=> Acetyl-CoA. Pyruvate + CoA + NAD+ <=> Acetyl-CoA + CO2 + NADH + H+ (R00209, EC 1.2.1.104). Catalysed by pyruvate dehydrogenase E1 component subunit alpha: pdhA (HMJ29_07635); pyruvate dehydrogenase E1 component subunit beta: HMJ29_15565; dihydrolipoyl dehydrogenase: lpdA; pyruvate dehydrogenase E2 component (dihydrolipoyllysine-residue acetyltransferase): HMJ29_00500.
* L-Tyrosine <=> 3-(4-Hydroxyphenyl)pyruvate. L-Tyrosine + 2-Oxoglutarate <=> 3-(4-Hydroxyphenyl)pyruvate + L-Glutamate (R00734, EC 2.6.1.1, 2.6.1.9). Catalysed by aspartate aminotransferase: HMJ29_00150, HMJ29_10610, HMJ29_12580, HMJ29_16620; histidinol-phosphate aminotransferase: hisC.
* all-trans-Neurosporene <=> beta-Zeacarotene (R04801, EC 5.5.1.19). Catalysed by lycopene beta-cyclase: HMJ29_08450.
* Dimethylallyl diphosphate <=> tRNA containing 6-isopentenyladenosine. Dimethylallyl diphosphate + tRNA adenine <=> Diphosphate + tRNA containing 6-isopentenyladenosine (R01122, EC 2.5.1.75). Catalysed by tRNA dimethylallyltransferase: miaA (HMJ29_19710).
* Dimethylallyl diphosphate <=> 1-Hydroxy-2-methyl-2-butenyl 4-diphosphate. Dimethylallyl diphosphate + 2 Oxidized ferredoxin + H2O <=> 1-Hydroxy-2-methyl-2-butenyl 4-diphosphate + 2 Reduced ferredoxin + 2 H+ (R08210, EC 1.17.7.4). Catalysed by 4-hydroxy-3-methylbut-2-en-1-yl diphosphate reductase: HMJ29_10795, HMJ29_13305.
* Menaquinone <=> Menaquinol. Menaquinone + H+ + NADH <=> Menaquinol + NAD+ (R02964, EC 1.6.5.2). Catalysed by NAD(P)H dehydrogenase (quinone): wrbA (HMJ29_04305), HMJ29_18270; NAD(P)H dehydrogenase (quinone): HMJ29_20050.
* Phylloquinol <=> Phylloquinone. Phylloquinone + NADH + H+ <=> Phylloquinol + NAD+ (R03816, EC 1.6.5.2). Catalysed by NAD(P)H dehydrogenase (quinone): wrbA, HMJ29_18270; NAD(P)H dehydrogenase (quinone): HMJ29_20050.
* L-Valine <=> 3-Methyl-2-oxobutanoic acid. L-Valine + H2O + NAD+ <=> 3-Methyl-2-oxobutanoic acid + Ammonia + NADH + H+ (R01434, EC 1.4.1.9). Catalysed by leucine dehydrogenase: HMJ29_07970.
* L-Isoleucine <=> (S)-3-Methyl-2-oxopentanoic acid. L-Isoleucine + NAD+ + H2O <=> (S)-3-Methyl-2-oxopentanoic acid + Ammonia + NADH + H+ (R02196, EC 1.4.1.9). Catalysed by leucine dehydrogenase: HMJ29_07970.
* 2-Oxoglutarate <=> Succinyl-CoA. 2-Oxoglutarate + CoA + NAD+ <=> Succinyl-CoA + CO2 + NADH + H+ (R08549, EC 1.2.1.105). Catalysed by 2-oxoglutarate dehydrogenase E1 component: HMJ29_05540; dihydrolipoyl dehydrogenase: lpdA; 2-oxoglutarate dehydrogenase E2 component (dihydrolipoamide succinyltransferase): odhB (HMJ29_05535), HMJ29_16520.
* L-Glutamate <=> 2-Oxoglutarate. 2 L-Glutamate + NADP+ <=> L-Glutamine + 2-Oxoglutarate + NADPH + H+ (R00114, EC 1.4.1.13). Catalysed by glutamate synthase (NADPH) large chain: gltB (HMJ29_15935); glutamate synthase (NADPH) small chain: HMJ29_15930.
* L-Glutamate <=> L-Glutamyl 5-phosphate. ATP + L-Glutamate <=> ADP + L-Glutamyl 5-phosphate (R00239, EC 2.7.2.11). Catalysed by glutamate 5-kinase: proB (HMJ29_11030).
* N-Acetyl-L-glutamate <=> N-Acetyl-L-glutamate 5-phosphate. ATP + N-Acetyl-L-glutamate <=> ADP + N-Acetyl-L-glutamate 5-phosphate (R02649, EC 2.7.2.8). Catalysed by acetylglutamate kinase: argB (HMJ29_06090).
* Uroporphyrinogen I <=> Coproporphyrinogen I. Uroporphyrinogen I <=> Coproporphyrinogen I + 4 CO2 (R04972, EC 4.1.1.37). Catalysed by uroporphyrinogen decarboxylase: hemE.
* Coproporphyrinogen III <=> Coproporphyrin III. Coproporphyrinogen III + 3 Oxygen <=> Coproporphyrin III + 3 Hydrogen peroxide (R04178, EC 1.3.3.15). Catalysed by protoporphyrinogen/coproporphyrinogen III oxidase: hemG.
* Protoporphyrin <=> Magnesium protoporphyrin. ATP + Protoporphyrin + Magnesium cation + H2O <=> ADP + Orthophosphate + Magnesium protoporphyrin + 2 H+ (R03877, EC 6.6.1.1). Catalysed by magnesium chelatase subunit I: HMJ29_16255.
* Heme <=> Heme O. Heme + H2O + trans,trans-Farnesyl diphosphate <=> Heme O + Diphosphate (R07411, EC 2.5.1.141). Catalysed by heme o synthase: cyoE (HMJ29_01905).
* Heme O <=> Heme A. Heme O + H2O + 2 Acceptor <=> Heme A + 2 Reduced acceptor (R07412, EC 1.17.99.9). Catalysed by heme a synthase: HMJ29_01910.
* 3-Phospho-D-glycerate <=> 3-Phospho-D-glyceroyl phosphate. ATP + 3-Phospho-D-glycerate <=> ADP + 3-Phospho-D-glyceroyl phosphate (R01512, EC 2.7.2.3). Catalysed by phosphoglycerate kinase: HMJ29_13850.
* 3-Phospho-D-glycerate <=> 3-Phosphonooxypyruvate. 3-Phospho-D-glycerate + NAD+ <=> 3-Phosphonooxypyruvate + NADH + H+ (R01513, EC 1.1.1.95). Catalysed by D-3-phosphoglycerate dehydrogenase / 2-oxoglutarate reductase: serA (HMJ29_01565), HMJ29_15925.
* L-Serine <=> Pyruvate. L-Serine <=> Pyruvate + Ammonia (R00220, EC 4.3.1.17, 4.3.1.19). Catalysed by L-serine dehydratase: sdaAA (HMJ29_09145); threonine dehydratase: ilvA (HMJ29_00620).
* O-Phospho-L-serine <=> 3-Phosphonooxypyruvate. O-Phospho-L-serine + 2-Oxoglutarate <=> 3-Phosphonooxypyruvate + L-Glutamate (R04173, EC 2.6.1.52). Catalysed by phosphoserine aminotransferase: HMJ29_16380.
* L-Serine <=> L-Cysteine. L-Serine + Hydrogen sulfide <=> L-Cysteine + H2O (R00891, EC 4.2.1.22). Catalysed by cystathionine beta-synthase: HMJ29_10765.
* L-Serine <=> L-Cystathionine. L-Serine + L-Homocysteine <=> L-Cystathionine + H2O (R01290, EC 4.2.1.22). Catalysed by cystathionine beta-synthase: HMJ29_10765.
* L-Cystathionine <=> L-Homocysteine. L-Cystathionine + H2O <=> L-Homocysteine + Ammonia + Pyruvate (R01286, EC 4.4.1.13). Catalysed by cysteine-S-conjugate beta-lyase: HMJ29_02970.
* L-Homocysteine <=> L-Methionine. 5-Methyltetrahydrofolate + L-Homocysteine <=> Tetrahydrofolate + L-Methionine (R00946, EC 2.1.1.13). Catalysed by 5-methyltetrahydrofolate--homocysteine methyltransferase: metH (HMJ29_06265).
* 2-(2'-Methylthio)ethylmalic acid <=> 3-(2'-Methylthio)ethylmalic acid (R08620, EC 4.2.1.170). Catalysed by 3-isopropylmalate/(R)-2-methylmalate dehydratase large subunit: leuC.
* 2-Oxo-5-methylthiopentanoic acid <=> Homomethionine. 2-Oxo-5-methylthiopentanoic acid + L-Amino acid <=> Homomethionine + 2-Oxo acid (R08622, EC 2.6.1.-). Catalysed by branched-chain amino acid aminotransferase: HMJ29_00595, HMJ29_02135, HMJ29_17960.
* 2-Phospho-D-glycerate <=> Phosphoenolpyruvate. 2-Phospho-D-glycerate <=> Phosphoenolpyruvate + H2O (R00658, EC 4.2.1.11). Catalysed by enolase 1/2/3: eno (HMJ29_03855).
* 2-Phospho-D-glycerate <=> 3-Phospho-D-glycerate (R01518, EC 5.4.2.12). Catalysed by 2,3-bisphosphoglycerate-independent phosphoglycerate mutase: HMJ29_06975.
* Ammonia <=> L-Glutamine. L-Glutamine + H2O <=> L-Glutamate + Ammonia (R00256, EC 3.5.1.2, 6.3.5.5). Catalysed by carbamoyl-phosphate synthase large subunit: carB; carbamoyl-phosphate synthase small subunit: carA; phosphoribosylformylglycinamidine synthase subunit PurQ / glutaminase: HMJ29_05230.
* L-Proline <=> (S)-1-Pyrroline-5-carboxylate. L-Proline + NAD+ <=> (S)-1-Pyrroline-5-carboxylate + NADH + H+ (R01248, EC 1.5.1.2). Catalysed by pyrroline-5-carboxylate reductase: HMJ29_16735.
* L-Proline <=> (S)-1-Pyrroline-5-carboxylate. L-Proline + NADP+ <=> (S)-1-Pyrroline-5-carboxylate + NADPH + H+ (R01251, EC 1.5.1.2). Catalysed by pyrroline-5-carboxylate reductase: HMJ29_16735.
* L-Proline <=> (S)-1-Pyrroline-5-carboxylate. L-Proline + Quinone <=> (S)-1-Pyrroline-5-carboxylate + Hydroquinone (R01253, EC 1.5.5.2). Catalysed by proline dehydrogenase: HMJ29_12115.
* ATP + Glycerol <=> ADP + sn-Glycerol 3-phosphate (R00847, EC 2.7.1.30). Catalysed by glycerol kinase: glpK (HMJ29_11805).
* Links D-Glyceraldehyde and D-Glycerate. D-Glyceraldehyde + NAD+ + H2O <=> D-Glycerate + NADH + H+ (R01752, EC 1.2.1.3). Catalysed by aldehyde dehydrogenase (NAD+): HMJ29_05385.
* CDP-diacylglycerol <=> Phosphatidylserine. CDP-diacylglycerol + L-Serine <=> CMP + Phosphatidylserine (R01800, EC 2.7.8.8). Catalysed by CDP-diacylglycerol---serine O-phosphatidyltransferase: pssA (HMJ29_09920).
* Phosphatidylserine <=> Phosphatidylethanolamine. Phosphatidylserine <=> Phosphatidylethanolamine + CO2 (R02055, EC 4.1.1.65). Catalysed by phosphatidylserine decarboxylase: HMJ29_08135.
* Phosphatidate <=> CDP-diacylglycerol. CTP + Phosphatidate <=> Diphosphate + CDP-diacylglycerol (R01799, EC 2.7.7.41). Catalysed by phosphatidate cytidylyltransferase: HMJ29_08125.
* Phosphatidate <=> 1-Acyl-sn-glycerol 3-phosphate. Phosphatidate + CoA <=> 1-Acyl-sn-glycerol 3-phosphate + Acyl-CoA (R02241, EC 2.3.1.51). Catalysed by 1-acyl-sn-glycerol-3-phosphate acyltransferase: HMJ29_02110.
* ADP <=> ATP. ATP + NDP <=> ADP + Nucleoside triphosphate (R00331, EC 2.7.4.6). Catalysed by nucleoside-diphosphate kinase: HMJ29_10120.
* L-Ornithine <=> L-Glutamate 5-semialdehyde. L-Ornithine + 2-Oxoglutarate <=> L-Glutamate 5-semialdehyde + L-Glutamate (R00667, EC 2.6.1.13). Catalysed by ornithine--oxo-acid transaminase: rocD (HMJ29_05920).
* L-Glutamate 5-semialdehyde <=> L-Glutamyl 5-phosphate. L-Glutamate 5-semialdehyde + Orthophosphate + NADP+ <=> L-Glutamyl 5-phosphate + NADPH + H+ (R03313, EC 1.2.1.41). Catalysed by glutamate-5-semialdehyde dehydrogenase: HMJ29_11025.
* N-Acetyl-L-glutamate 5-semialdehyde <=> N-Acetyl-L-glutamate 5-phosphate. N-Acetyl-L-glutamate 5-semialdehyde + Orthophosphate + NADP+ <=> N-Acetyl-L-glutamate 5-phosphate + NADPH + H+ (R03443, EC 1.2.1.38). Catalysed by N-acetyl-gamma-glutamyl-phosphate reductase: HMJ29_06105.
* sn-Glycerol 3-phosphate <=> Glycerone phosphate. sn-Glycerol 3-phosphate + NAD+ <=> Glycerone phosphate + NADH + H+ (R00842, EC 1.1.1.94). Catalysed by glycerol-3-phosphate dehydrogenase (NAD(P)+): HMJ29_17765.
* sn-Glycerol 3-phosphate <=> Glycerone phosphate. sn-Glycerol 3-phosphate + NADP+ <=> Glycerone phosphate + NADPH + H+ (R00844, EC 1.1.1.94). Catalysed by glycerol-3-phosphate dehydrogenase (NAD(P)+): HMJ29_17765.

Name of this pathway: Biosynthesis of secondary metabolites - Hymenobacter taeanensis
KEGG pathway hts01110
